AGORA2 Salmonella enterica subsp enterica serovar Tennessee str CDC07 0191: Purine synthesis
Organism: Salmonella enterica subsp enterica serovar Tennessee str CDC07 0191
13 reactions and 12 genes.

1. adenylsuccinate lyase, EC 4.3.2.2
   N6-(1,2-Dicarboxyethyl)-AMP <=> AMP + Fumarate  (cytosol)
   Genes: Z027_RS0114150

2. adenylosuccinate lyase, EC 4.3.2.2
   (S)-2-[5-Amino-1-(5-phospho-D-ribosyl)imidazole-4-carboxamido]succinate <=> 5-Amino-1-(5-Phospho-D-ribosyl)imidazole-4-carboxamide + Fumarate  (cytosol)
   Genes: Z027_RS0114150

3. Phosphoribosylaminoimidazolecarboxamide Formyltransferase, EC 2.1.2.3
   10-Formyltetrahydrofolate + 5-Amino-1-(5-Phospho-D-ribosyl)imidazole-4-carboxamide <=> 5-Formamido-1-(5-phospho-D-ribosyl)imidazole-4-carboxamide + 5,6,7,8-Tetrahydrofolate  (cytosol)
   Genes: 573395.3.4477_12.peg

4. IMP Cyclohydrolase, EC 2.1.2.3, 3.5.4.10
   Water + IMP <=> 5-Formamido-1-(5-phospho-D-ribosyl)imidazole-4-carboxamide  (cytosol)
   Genes: 573395.3.4477_12.peg

5. Glutamine Phosphoribosyldiphosphate Amidotransferase, EC 2.4.2.14
   L-glutamine + Water + 5-Phospho-alpha-D-ribose 1-diphosphate => L-glutamate + Diphosphate + 5-Phospho-beta-D-ribosylamine  (cytosol)
   Genes: 573395.3.3002.peg

6. phosphoribosylglycinamide synthetase, EC 6.3.4.13
   ATP + Glycine + 5-Phospho-beta-D-ribosylamine => ADP + N1-(5-Phospho-D-ribosyl)glycinamide + proton + hydrogenphosphate  (cytosol)
   Genes: 573395.3.4476.peg

7. phosphoribosylglycinamide formyltransferase, irreversible, EC 2.1.2.2
   10-Formyltetrahydrofolate + N1-(5-Phospho-D-ribosyl)glycinamide => N2-Formyl-N1-(5-phospho-D-ribosyl)glycinamide + proton + 5,6,7,8-Tetrahydrofolate  (cytosol)
   Genes: 573395.3.2702_4.peg or 573395.3.4358_3.peg

8. Phosphoribosylformylglycinamidine Synthase, EC 6.3.5.3
   ATP + N2-Formyl-N1-(5-phospho-D-ribosyl)glycinamide + L-glutamine + Water => ADP + 2-(Formamido)-N1-(5-phospho-D-ribosyl)acetamidine + L-glutamate + proton + hydrogenphosphate  (cytosol)
   Genes: 573395.3.3356_5_6.peg or 573395.3.3356_5_6.peg

9. phosphoribosylaminoimidazole synthase, EC 6.3.3.1
   ATP + 2-(Formamido)-N1-(5-phospho-D-ribosyl)acetamidine => ADP + 5-amino-1-(5-phospho-D-ribosyl)imidazole + 2 proton + hydrogenphosphate  (cytosol)
   Genes: 573395.3.4357_8.peg

10. Phosphoribosylaminoimidazole carboxylase, EC 4.1.1.21
   5-amino-1-(5-phospho-D-ribosyl)imidazole + ATP + Bicarbonate => 5-amino-1-(5-phospho-D-ribosyl)imidazole-4-carboxylate + ADP + proton + hydrogenphosphate  (cytosol)
   Genes: 573395.3.1952_9.peg

11. phosphoribosylaminoimidazolesuccinocarboxamide synthase, EC 6.3.2.6
   5-amino-1-(5-phospho-D-ribosyl)imidazole-4-carboxylate + L-aspartate + ATP => (S)-2-[5-Amino-1-(5-phospho-D-ribosyl)imidazole-4-carboxamido]succinate + ADP + proton + hydrogenphosphate  (cytosol)
   Genes: 573395.3.4341_10.peg

12. GAR transformylase-T, EC 2.1.2.-
   ATP + Formate + N1-(5-Phospho-D-ribosyl)glycinamide => ADP + N2-Formyl-N1-(5-phospho-D-ribosyl)glycinamide + proton + hydrogenphosphate  (cytosol)
   Genes: Z027_RS0110745

13. Insosine Kinase, EC 2.7.1.73
   ATP + Inosine => ADP + proton + IMP  (cytosol)
   Genes: Z027_RS0117420

Genes: Z027_RS0114150, 573395.3.4477_12.peg, 573395.3.1952_9.peg, 573395.3.2702_4.peg, 573395.3.4358_3.peg, Z027_RS0110745, 573395.3.3002.peg, Z027_RS0117420, 573395.3.4476.peg, 573395.3.4357_8.peg, 573395.3.4341_10.peg, 573395.3.3356_5_6.peg